SRR9222068.asm1 (Gibbons-Lab/2021_microbiome_course_data): Lysine metabolism
Organism: an organism or community that the file does not name
5 reactions and 2 genes.
The model file names no subsystems; reactions are grouped by the subsystem or pathway that their identifiers have in BiGG, VMH, KEGG or MetaCyc, so a group may be only a fragment of its pathway.

- 1,5-Diaminopentane + 2-Oxoglutarate -> L-Glutamate + H2O + H+ + Piperideine in the cytosol. Cadaverine aminotranferase, no gene assigned.
- 5-Aminopentanoate + 2-Oxoglutarate <-> L-Glutamate + 5-Oxopentanoate in the cytosol. 5-aminopentanoate:2-oxoglutarate aminotransferase (EC 2.6.1.48), encoded by k79_140_17.
- H2O + NAD+ + 5-Oxopentanoate <-> Glutarate + 2 H+ + NADH in the cytosol. Glutarate-semialdehyde:NAD+ oxidoreductase (EC 1.2.1.20), no gene assigned.
- 2-Oxoglutarate + Glutarate + O2 -> (S)-2-Hydroxyglutarate + CO2 + Succinate in the cytosol. Glutarate hydroxylase, no gene assigned.
- 2 H2O + NAD+ + Piperideine -> 5-Aminopentanoate + H+ + NADH in the cytosol. Piperideine dehydrogenase (EC 1.5.1), encoded by k79_146_10.